CoA synthesis in Blautia luti DSM 14534
Subsystem of AGORA2 Blautia luti DSM 14534, a genome-scale metabolic model of Blautia luti DSM 14534, version 2.01. It holds 8 reactions and 10 genes.

- apoprotein + CoA => acyl carrier protein + H+ + adenosine 3,5-bismonophosphate(4-) in the cytosol. acyl-carrier protein synthase (EC 2.7.8.7), no gene assigned.
- 2-Dehydropantoate + H+ + NADPH <=> NADP+ + (R)-Pantoate in the cytosol. 2 dehydropantoate 2 reductase (EC 1.1.1.169), encoded by Blautia_luti_DSM_14534.RAST.CDS.783 or (Blautia_luti_DSM_14534.RAST.CDS.401 or Blautia_luti_DSM_14534.RAST.CDS.2854 or Blautia_luti_DSM_14534.RAST.CDS.57 or Blautia_luti_DSM_14534.RAST.CDS.58 or Blautia_luti_DSM_14534.RAST.CDS.3316).
- ATP + (R)-Pantothenate => D-4-Phosphopantothenate + ADP + H+ in the cytosol. Pantothenate Kinase (EC 2.7.1.33), encoded by Blautia_luti_DSM_14534.RAST.CDS.797.
- D-4-Phosphopantothenate + ATP + L-cysteine => N-((R)-4-Phosphopantothenoyl)-L-cysteine + AMP + H+ + Diphosphate in the cytosol. Phosphopantothenate-Cysteine Ligase (EC 6.3.2.-, 6.3.2.5), encoded by Blautia_luti_DSM_14534.RAST.CDS.795.
- N-((R)-4-Phosphopantothenoyl)-L-cysteine + H+ => CO2 + Pantetheine 4-phosphate in the cytosol. Phosphopantothenoylcysteine Decarboxylase (EC 4.1.1.36), encoded by Blautia_luti_DSM_14534.RAST.CDS.795 and Blautia_luti_DSM_14534.RAST.CDS.795.
- ATP + H+ + Pantetheine 4-phosphate => Dephospho-CoA + Diphosphate in the cytosol. Phosphopantetheine Adenylyltransferase (Ec 2.7.7.3), encoded by Blautia_luti_DSM_14534.RAST.CDS.2245.
- ATP + Dephospho-CoA => ADP + CoA + H+ in the cytosol. Dephospho Coenzyme A Kinase (EC 2.7.1.24), encoded by Blautia_luti_DSM_14534.RAST.CDS.835.
- D-4-Phosphopantothenate + CTP + L-cysteine => N-((R)-4-Phosphopantothenoyl)-L-cysteine + CMP + H+ + Diphosphate in the cytosol. (R)-4-Phosphopantothenate:L-Cysteine Ligase Ec:6.3.2.5, encoded by Blautia_luti_DSM_14534.RAST.CDS.795.

Genes: Blautia_luti_DSM_14534.RAST.CDS.835, Blautia_luti_DSM_14534.RAST.CDS.783, Blautia_luti_DSM_14534.RAST.CDS.401, Blautia_luti_DSM_14534.RAST.CDS.2854, Blautia_luti_DSM_14534.RAST.CDS.57, Blautia_luti_DSM_14534.RAST.CDS.58, Blautia_luti_DSM_14534.RAST.CDS.3316, Blautia_luti_DSM_14534.RAST.CDS.797, Blautia_luti_DSM_14534.RAST.CDS.795, Blautia_luti_DSM_14534.RAST.CDS.2245